AGORA2 Achromobacter xylosoxidans NBRC 15126: Fructose and mannose metabolism
Organism: Achromobacter xylosoxidans NBRC 15126
10 reactions and 13 genes.

1. D-Fructose 1-Phosphate D-Glyceraldehyde-3-Phosphate-Lyase (FBA2), EC 4.1.2.13
   D-Fructose 1-phosphate <-> Dihydroxyacetone phosphate + D-Glyceraldehyde  (cytosol)
   Genes: g.208127.CDS.4729

2. L-fuculose 1-phosphate aldolase (FCLPA), EC 4.1.2.17
   L-Fuculose 1-phosphate <-> Dihydroxyacetone phosphate + (S)-lactaldehyde  (cytosol)
   Genes: g.208127.CDS.3072

3. Rhamnulose-1-phosphate aldolase (RMPA), EC 4.1.2.19
   L-Rhamnulose 1-phosphate <-> Dihydroxyacetone phosphate + (S)-lactaldehyde  (cytosol)
   Genes: g.208127.CDS.351

4. Triokinase (TRIOK), EC 2.7.1.28
   ATP + D-Glyceraldehyde -> ADP + Glyceraldehyde 3-phosphate + H+  (cytosol)
   Genes: g.208127.CDS.27

5. Mannose-1-Phosphate Guanylyltransferase (GDP) (MAN1PT2), EC 2.7.7.22
   GDP + H+ + D-Mannose 1-phosphate -> GDP-alpha-D-mannose(2-) + phosphate  (cytosol)
   Genes: g.208127.CDS.4193 or g.208127.CDS.4193

6. GDP-D-Mannose Dehydratase (GMAND), EC 4.2.1.47
   GDP-alpha-D-mannose(2-) -> GDP-4-dehydro-6-deoxy-alpha-D-mannose(2-) + H2O  (cytosol)
   Genes: g.208127.CDS.4190

7. GDP-L-Fucose Synthase (GFUCS), EC 1.1.1.271
   GDP-4-dehydro-6-deoxy-alpha-D-mannose(2-) + H+ + NADPH -> GDP-L-fucose(2-) + NADP+  (cytosol)
   Genes: g.208127.CDS.4053

8. Mannose-6-Phosphate Isomerase (MAN6PI), EC 5.3.1.8
   D-Mannose 6-phosphate <-> D-Fructose 6-phosphate  (cytosol)
   Genes: g.208127.CDS.5158 or g.208127.CDS.2873 or g.208127.CDS.4427

9. D-Fructose-6-phosphate D-erythrose-4-phosphate-lyase (F6PE4PL), EC 4.1.2.22
   D-Fructose 6-phosphate + phosphate -> Acetyl phosphate + D-Erythrose 4-phosphate + H2O  (cytosol)
   Genes: g.208127.CDS.351

10. xylose isomerase (XYLI2), EC 5.3.1.5
   D-glucose <-> D-Fructose  (cytosol)
   Genes: g.208127.CDS.5141 or g.208127.CDS.4700 or g.208127.CDS.4125

Genes: g.208127.CDS.351, g.208127.CDS.4729, g.208127.CDS.3072, g.208127.CDS.4053, g.208127.CDS.4190, g.208127.CDS.4193, g.208127.CDS.5158, g.208127.CDS.2873, g.208127.CDS.4427, g.208127.CDS.27, g.208127.CDS.5141, g.208127.CDS.4700, g.208127.CDS.4125